NeL1_transposed_filled_constrained (YahyaFarooqi/AntiGEM): genome-scale metabolic model of Bacillus subtilis subsp. subtilis str. 168
File NeL1_transposed_filled_constrained.xml in the GitHub repository YahyaFarooqi/AntiGEM.

The model has 349 reactions, 357 metabolites and 345 genes. Metabolites by compartment: cytosol 334, extracellular space 23.
The model file names no subsystems; reactions are grouped by the subsystem or pathway that their identifiers have in BiGG, VMH, KEGG or MetaCyc, so a group may be only a fragment of its pathway.

Subsystems (reactions, genes):
- Nucleotide Salvage Pathway: 29, 21
- Lipids: 28, 21
- Cofactor and Prosthetic Group Biosynthesis: 24, 24
- Membrane Lipid Metabolism: 17, 10
- Cell Envelope Biosynthesis: 17, 18
- Exchange and demand reactions: 16, 0
- Purine and Pyrimidine Biosynthesis: 16, 15
- Valine, leucine, and isoleucine metabolism: 15, 14
- Transport: 13, 17
- Tyrosine, Tryptophan, and Phenylalanine Metabolism: 12, 13
- Glycolysis / Gluconeogenesis: 10, 14
- Transport, extracellular: 9, 6
- Amino acids and related molecules: 9, 10
- Threonine and Lysine Metabolism: 9, 11
- Cell wall: 9, 13
- Arginine and proline metabolism: 8, 12
- Folate Metabolism: 8, 10
- Citric Acid Cycle: 7, 12
- Methionine Metabolism: 7, 6
- Fatty acid synthesis: 7, 9
- Histidine metabolism: 6, 6
- Fatty Acid Degradation: 5, 9
- Alternate Carbon Metabolism: 5, 4
- Pentose phosphate pathway: 5, 4
- Alanine and Aspartate Metabolism: 4, 6
- Glycine and Serine Metabolism: 4, 4
- Nucleotides and nucleic acids: 4, 6
- Membrane bioenergetics: 3, 10
- Valine, leucine and isoleucine degradation: 3, 4
- Pyruvate metabolism: 2, 2
- Coenzymes and prosthetic groups: 2, 2
- Biomass and maintenance functions: 2, 0
- Oxidative Phosphorylation: 2, 12
- Nucleotide Metabolism: 2, 2
- Purine metabolism: 2, 2
- Terpenoid backbone biosynthesis: 2, 0
- Teichoic acid biosynthesis: 2, 3
- Glutamate metabolism: 2, 3
- Glyoxylate and dicarboxylate metabolism: 2, 4
- Anaplerotic Reactions: 2, 2
- Ubiquinone and other terpenoid-quinone biosynthesis: 1, 1
- Methane metabolism: 1, 4
- Fructose and mannose metabolism: 1, 2
- Carbohydrate Metabolism: 1, 1
- Sulfur metabolism: 1, 1
- Alternate Carbon, Butanediol Metabolism: 1, 7
- Purine metabolism (De novo): 1, 2
- Glycerolipid metabolism: 1, 2
- ROS Detoxification: 1, 3
- Cholesterol metabolism: 1, 0
- Folate biosynthesis: 1, 1
- Butanoate metabolism: 1, 0
- Glycerophospholipid metabolism: 1, 1
- Pyrimidine metabolism: 1, 1
- Nucleotides: 1, 1
- Carbohydrates and related molecules: 1, 3
- Phosphate and sulfur: 1, 2
- Aminosugars metabolism: 1, 2

Biomass reaction B subtilis biomass  demand: 0.000367 10-Formyltetrahydrofolate + 0.266902 L-Alanine + 0.00467 AMP + 0.193021 L-Arginine + 0.147987 L-Asparagine + 0.148014 L-Aspartate + 105.053 ATP + 0.003205 Calcium + 5e-06 Cardiolipin B subtilis + 0.000251 CDP + 0.001042 CMP + 0.038902 CTP + 0.05699 L-Cysteine + 0.00011 Diglucosyl 1 2 diacylglycerol + 0.022982 DATP + 0.01738 DCTP + 0.017398 DGTP + 0.022899 DTTP + 0.00345 Iron (Fe3+) + 0.00018 GDP + 0.260335 L-Glutamine + 0.260378 L-Glutamate + 0.408288 Glycine + 0.000503 GMP + 0.003624 Glycerol teichoic acid n45 unlinked unsubstituted + 0.002347 Glycerol teichoic acid n45 unlinked D ala substituted + 0.001819 Glycerol teichoic acid n45 unlinked glucose substituted + 0.062667 GTP + 105 H2O + 0.081739 L-Histidine + 0.269905 L-Isoleucine + 0.706312 Potassium + 0.346445 L-Leucine + 7e-06 Lipoteichoic acid n24 linked glucose substituted + 6e-06 Lipoteichoic acid n24 linked N acetyl D glucosamine + 1.8e-05 Lipoteichoic acid n24 linked D alanine substituted + 1.5e-05 Lipoteichoic acid n24 linked unsubstituted + 0.323093 L-Lysine + 2.2e-05 Lysylphophatidylglycerol + 8.6e-05 Monoglucosyl 1 2 diacylglycerol + 0.113326 L-Methionine + 0.101714 Magnesium + 0.000266 Menaquinol 7 + 0.016164 Nicotinamide adenine dinucleotide + 0.000934 Nicotinamide adenine dinucleotide phosphate + 0.000216 Nicotinamide adenine dinucleotide phosphate - reduced + 0.101817 Peptidoglycan subunit of Bacillus subtilis + 0.000176 Phosphatidylglycerol B subtils + 0.175939 L-Phenylalanine + 0.000918 Diphosphate + 0.160642 L-Proline + 0.00056 Phosphatidylethanolamine B subtilis + 0.216213 L-Serine + 6.6e-05 Triglucosyl 1 2 diacylglycerol + 0.003112 Minor teichoic acid acetylgalactosamine glucose phosphate n30 + 0.186317 L-Threonine + 0.054336 L-Tryptophan + 0.110824 L-Tyrosine + 0.041501 UTP + 0.306734 L-Valine => 104.997 ADP + 105 H+ + 104.986 Phosphate